AGORA2 Staphylococcus capitis CR0101: Pentose and glucuronate interconversions
Organism: Staphylococcus capitis CR0101
5 reactions and 6 genes.

- L-arabinitol + NADP+ <=> L-arabinose + H+ + NADPH in the cytosol. L-arabinitol:NADP oxidoreductase (EC 1.1.1.21), encoded by g.209242.CDS.1710 or g.209242.CDS.52.
- L-arabinose <=> L-Ribulose in the cytosol. L-arabinose isomerase (EC 5.3.1.4), encoded by g.209242.CDS.1014.
- D-ribose <=> D-ribulose in the cytosol. D ribose aldose ketose isomerase, encoded by g.209242.CDS.959.
- L-Ribulose 5-phosphate <=> L-Xylulose 5-phosphate in the cytosol. L-ribulose-5-phosphate 3-epimerase (EC 5.1.3.22, 5.-.-.-), encoded by g.209242.CDS.2325.
- aldehydo-D-xylose <=> D-xylulose in the cytosol. xylose isomerase (EC 5.3.1.5), encoded by g.209242.CDS.1779.